One subsystem of KBase model GCF_001583415.1, a genome-scale metabolic model of Mycolicibacterium phlei: 8 reactions and 5 genes.
The model file names no subsystems; reactions are grouped by the subsystem or pathway that their identifiers have in BiGG, VMH, KEGG or MetaCyc, so a group may be only a fragment of its pathway.

- L-2-Amino-6-oxopimelate → H2O + H+ + tetrahydrodipicolinate in the cytosol. rxn03012 (EC 3.5.99.-), no gene assigned. KEGG R04336.
- CoA + N-Succinyl-L-2-amino-6-oxopimelate → H2O + Succinyl-CoA + tetrahydrodipicolinate in the cytosol. Succinyl-CoA:2,3,4,5-tetrahydropyridine-2,6-dicarboxylate N-succinyltransferase (EC 2.3.1.117), encoded by MPHLCCUG_RS19860. KEGG R04365.
- H2O + N-Succinyl-L-2,6-diaminopimelate ⇌ Succinate + LL-2,6-Diaminopimelate in the cytosol. N-Succinyl-LL-2,6-diaminoheptanedioate amidohydrolase (EC 3.5.1.18), encoded by MPHLCCUG_RS19855. KEGG R02734.
- LL-2,6-Diaminopimelate ⇌ meso-2,6-Diaminopimelate in the cytosol. LL-2,6-Diaminoheptanedioate 2-epimerase (EC 5.1.1.7), encoded by MPHLCCUG_RS15345. KEGG R02735.
- ATP + meso-2,6-Diaminopimelate + UDP-N-acetylmuramoyl-L-alanyl-D-glutamate → ADP + Phosphate + H+ + UDP-N-acetylmuramoyl-L-alanyl-D-gamma-glutamyl-meso-2-6-diaminopimelate in the cytosol. UDP-N-acetylmuramoyl-L-alanyl-D-glutamate:(L)-meso-2,6-diaminoheptanedioate gamma-ligase (ADP-forming) (EC 6.3.2.13), encoded by MPHLCCUG_RS16155. KEGG R02788.
- ATP + Ala-Ala + UDP-N-acetylmuramoyl-L-alanyl-D-gamma-glutamyl-meso-2-6-diaminopimelate → ADP + Phosphate + H+ + UDP-N-acetylmuramoyl-L-alanyl-D-glutamyl-6-carboxy-L-lysyl-D-alanyl- D-alanine in the cytosol. UDP-N-acetylmuramoyl-L-alanyl-D-glutamyl-meso-2,6-diaminoheptanedioate:D-alanyl-D-alanine ligase(ADP-forming) (EC 6.3.2.10, 6.3.2.15), no gene assigned. KEGG R04617.
- H+ + meso-2,6-Diaminopimelate → CO2 + L-Lysine in the cytosol. meso-2,6-diaminoheptanedioate carboxy-lyase (L-lysine-forming) (EC 4.1.1.20), encoded by MPHLCCUG_RS19250. KEGG R00451.
- NADPH + H+ + Dihydrodipicolinate → NADP + tetrahydrodipicolinate in the cytosol. 2,3,4,5-Tetrahydrodipicolinate:NADP+ oxidoreductase (EC 1.3.1.26), no gene assigned. KEGG R04199.

Genes: MPHLCCUG_RS15345, MPHLCCUG_RS16155, MPHLCCUG_RS19250, MPHLCCUG_RS19860, MPHLCCUG_RS19855

Subsystem: Lysine biosynthesis